tRNA metabolism in Saccharomyces cerevisiae S288C
Subsystem of The Consensus Genome-Scale Metabolic Model of Yeast (hongzhonglu/digital_cell_course), a genome-scale metabolic model of Saccharomyces cerevisiae S288C. It holds 22 reactions and 24 genes.

1. alanyl-tRNA synthetase (r_0157), EC 6.1.1.7
   ATP + L-alanine + tRNA(Ala) → Ala-tRNA(Ala) + AMP + diphosphate  (cytoplasm)
   Genes: ALA1 [YOR335C]
   Evidence: PMID 7761427

2. arginyl-tRNA synthetase (r_0209), EC 6.1.1.19
   ATP + L-arginine + tRNA(Arg) → AMP + Arg-tRNA(Arg) + diphosphate  (cytoplasm)
   Genes: YDR341C

3. Asparaginyl-tRNA synthetase (r_0212), EC 6.1.1.22
   ATP + L-asparagine + tRNA(Asn) → AMP + Asn-tRNA(Asn) + diphosphate  (cytoplasm)
   Genes: DED81 [YHR019C]
   Evidence: PMID 9605503

4. Aspartyl-tRNA synthetase (r_0220), EC 6.1.1.12
   ATP + L-aspartate + tRNA(Asp) → AMP + Asp-tRNA(Asp) + diphosphate  (cytoplasm)
   Genes: DPS1 [YLL018C]
   Evidence: PMID 3902099

5. cysteinyl-tRNA synthetase (r_0313), EC 6.1.1.16
   ATP + L-cysteine + tRNA(Cys) → AMP + Cys-tRNA(Cys) + diphosphate  (cytoplasm)
   Genes: CRS1 [YNL247W]
   Evidence: PMID 9523015

6. glutaminyl-tRNA synthetase (r_0478), EC 6.1.1.18
   ATP + L-glutamine + tRNA(Gln) → AMP + diphosphate + Gln-tRNA(Gln)  (cytoplasm)
   Genes: GLN4 [YOR168W]
   Evidence: PMID 2991203

7. glutamyl-tRNA synthetase (r_0479), EC 6.1.1.17
   ATP + L-glutamate + tRNA(Glu) → AMP + diphosphate + Glu-tRNA(Glu)  (cytoplasm)
   Genes: GUS1 [YGL245W]

8. glycyl-tRNA synthetase (r_0512), EC 6.1.1.14
   ATP + L-glycine + tRNA(Gly) → AMP + diphosphate + Gly-tRNA(Gly)  (cytoplasm)
   Genes: GRS1 [YBR121C] or GRS2 [YPR081C]
   Evidence: PMID 10874035

9. histidyl-tRNA synthetase (r_0539), EC 6.1.1.21
   ATP + L-histidine + tRNA(His) → AMP + diphosphate + His-tRNA(His)  (cytoplasm)
   Genes: HTS1 [YPR033C]
   Evidence: PMID 1459448

10. isoleucyl-tRNA synthetase (r_0665), EC 6.1.1.5
   ATP + L-isoleucine + tRNA(Ile) → AMP + diphosphate + Ile-tRNA(Ile)  (cytoplasm)
   Genes: ILS1 [YBL076C]
   Evidence: PMID 7619074

11. leucyl-tRNA synthetase (r_0701), EC 6.1.1.4
   ATP + L-leucine + tRNA(Leu) → AMP + diphosphate + Leu-tRNA(Leu)  (cytoplasm)
   Genes: CDC60 [YPL160W]
   Evidence: PMID 9742237

12. lysyl-tRNA synthetase (r_0711), EC 6.1.1.6
   ATP + L-lysine + tRNA(Lys) → AMP + diphosphate + Lys-tRNA(Lys)  (cytoplasm)
   Genes: KRS1 [YDR037W]
   Evidence: PMID 2903861

13. methionyl-tRNA synthetase (r_0729), EC 6.1.1.10
   ATP + L-methionine + tRNA(Met) → AMP + diphosphate + Met-tRNA(Met)  (cytoplasm)
   Genes: MES1 [YGR264C]
   Evidence: PMID 6304034

14. phenylalanyl-tRNA synthetase (r_0852), EC 6.1.1.20
   ATP + L-phenylalanine + tRNA(Phe) → AMP + diphosphate + Phe-tRNA(Phe)  (cytoplasm)
   Genes: FRS2 [YFL022C] and FRS1 [YLR060W]
   Evidence: PMID 3049607

15. phenylalanyl-tRNA synthetase (r_0853), EC 6.1.1.20
   ATP + L-phenylalanine + tRNA(Phe) → AMP + diphosphate + Phe-tRNA(Phe)  (mitochondrion)
   Genes: MSF1 [YPR047W]
   Evidence: PMID 3029120

16. prolyl-tRNA synthetase (r_0941), EC 6.1.1.15
   ATP + L-proline + tRNA(Pro) → AMP + diphosphate + Pro-tRNA(Pro)  (cytoplasm)
   Genes: YHR020W
   Note: model.S(601,719) curated (PR #222)

17. seryl-tRNA synthetase (r_0995), EC 6.1.1.11
   ATP + L-serine + tRNA(Ser) → AMP + diphosphate + Ser-tRNA(Ser)  (cytoplasm)
   Genes: SES1 [YDR023W] or DIA4 [YHR011W]
   Evidence: PMID 3031581

18. threonyl-tRNA synthetase (r_1042), EC 6.1.1.3
   ATP + L-threonine + tRNA(Thr) → AMP + diphosphate + Thr-tRNA(Thr)  (cytoplasm)
   Genes: THS1 [YIL078W]
   Evidence: PMID 2995918

19. tryptophanyl-tRNA synthetase (r_1057), EC 6.1.1.2
   ATP + L-tryptophan + tRNA(Trp) → AMP + diphosphate + Trp-tRNA(Trp)  (cytoplasm)
   Genes: WRS1 [YOL097C]
   Evidence: PMID 9046085

20. tyrosyl-tRNA synthetase (r_1066), EC 6.1.1.1
   ATP + L-tyrosine + tRNA(Tyr) → AMP + diphosphate + Tyr-tRNA(Tyr)  (cytoplasm)
   Genes: TYS1 [YGR185C]
   Evidence: PMID 8509419

21. valyl-tRNA synthetase (r_1089), EC 6.1.1.9
   ATP + L-valine + tRNA(Val) → AMP + diphosphate + Val-tRNA(Val)  (cytoplasm)
   Genes: VAS1 [YGR094W]
   Evidence: PMID 3294828

22. valyl-tRNA synthetase (r_1090), EC 6.1.1.9
   ATP + L-valine + tRNA(Val) → AMP + diphosphate + Val-tRNA(Val)  (mitochondrion)
   Genes: VAS1 [YGR094W]
   Evidence: PMID 3294828